One subsystem of Path2Models BMID000000141007, a genome-scale metabolic model of Bradyrhizobium sp. (strain ORS278): 21 reactions and 45 genes.
The model assigns no subsystems; reactions are grouped by the KEGG pathway of their KEGG reaction, so a group may be only a fragment of its pathway. Arrows are two-way because the pipeline did not curate directions.

1. (S)-3-Hydroxybutanoyl-CoA hydro-lyase, EC 4.2.1.-, 4.2.1.116, 4.2.1.17, 4.2.1.55
   H2O + crotonoyl-CoA(4-) <=> (S)-3-hydroxybutanoyl-CoA(4-)  (intracellular)
   Genes: BRADO2663 or BRADO3139 or BRADO6723

2. (S)-3-Hydroxybutanoyl-CoA:NAD+ oxidoreductase, EC 1.1.1.157, 1.1.1.211, 1.1.1.35
   H(+) + NADH(2-) + acetoacetyl-CoA(4-) <=> (S)-3-hydroxybutanoyl-CoA(4-) + NAD(+)  (intracellular)
   Genes: BRADO0981 or BRADO6723 or BRADO2315 or BRADO3444 or BRADO6490

3. 2-oxoadipate dehydrogenase complex, EC 1.2.1.52, 1.2.4.2, 1.8.1.4, 2.3.1.61
   CoA + 2-oxoadipate(2-) + NAD(+) <=> NADH(2-) + CO(2) + glutaryl-CoA(5-)  (intracellular)
   Genes: BRADO0406

4. Glutaryl-CoA:(acceptor) 2,3-oxidoreductase (decarboxylating), EC 1.3.8.6, 1.3.99.7
   CO(2) + crotonoyl-CoA(4-) + a reduced electron-transfer flavoprotein <=> Electron-transferring flavoprotein + glutaryl-CoA(5-)  (intracellular)
   Genes: BRADO2134

5. 3-(indol-3-yl)pyruvate carboxy-lyase [(2-indol-3-yl)acetaldehyde-forming], EC 4.1.1.43, 4.1.1.74
   H(+) + 3-(indol-3-yl)pyruvate <=> CO(2) + indole-3-acetaldehyde  (intracellular)
   Genes: BRADO7016

6. Indole-3-acetaldehyde:NAD+ oxidoreductase, EC 1.2.1.3
   H2O + indole-3-acetaldehyde + NAD(+) <=> 2 H(+) + NADH(2-) + indole-3-acetate  (intracellular)
   Genes: BRADO1387 or BRADO1563 or BRADO2102 or BRADO2486 or BRADO5849

7. Indole-3-acetamide amidohydrolase, EC 3.5.1.4
   H2O + indole-3-acetamide <=> NH4(+) + indole-3-acetate  (intracellular)
   Genes: BRADO0324 or BRADO0922 or BRADO1531 or BRADO1769 or BRADO2088 or BRADO2532 or BRADO4071 or BRADO4399 or BRADO4407 or BRADO5789 or BRADO5869

8. 5-Hydroxykynurenamine:oxygen oxidoreductase(deaminating)(flavin-containing), EC 1.4.3.4
   H2O + 5-hydroxykynurenamine + dioxygen <=> NH4(+) + H2O + hydrogen peroxide + quinoline-4,6-diol  (intracellular)
   Genes: BRADO0266 or BRADO1842 or BRADO2376

9. 3-Hydroxykynurenamine:oxygen oxidoreductase(deaminating)(flavin-containing), EC 1.4.3.4
   dioxygen + 3-Hydroxykynurenamine <=> NH4(+) + hydrogen peroxide + quinoline-4,8-diol  (intracellular)
   Genes: BRADO0266 or BRADO1842 or BRADO2376

10. 5-Hydroxytryptamine:oxygen oxidoreductase(deaminating)(flavin-containing), EC 1.4.3.21, 1.4.3.22, 1.4.3.4
   H(+) + H2O + serotonin + dioxygen <=> H(+) + (5-hydroxyindol-3-yl)acetaldehyde + NH4(+) + hydrogen peroxide  (intracellular)
   Genes: BRADO0266 or BRADO1842 or BRADO2376

11. 5-Hydroxyindoleacetaldehyde:NAD+ oxidoreductase, EC 1.2.1.3
   2 H(+) + NADH(2-) + (5-hydroxyindol-3-yl)acetate <=> (5-hydroxyindol-3-yl)acetaldehyde + H2O + NAD(+)  (intracellular)
   Genes: BRADO1387 or BRADO1563 or BRADO2102 or BRADO2486 or BRADO5849

12. 5-hydroxyindoleacetaldehyde:oxygen oxidoreductase, EC 1.2.3.1
   H(+) + (5-hydroxyindol-3-yl)acetate + hydrogen peroxide <=> (5-hydroxyindol-3-yl)acetaldehyde + H2O + dioxygen  (intracellular)
   Genes: BRADO1387 or BRADO1563 or BRADO2102 or BRADO2486 or BRADO5849

13. R02670, EC 1.11.1.21, 1.11.1.6
   2 H(+) + 2 hydrogen peroxide + 2 superoxide + Cinnavalininate <=> 2 3-hydroxyanthranilate + 4 dioxygen  (intracellular)
   Genes: BRADO1380 or BRADO1666

14. 3-Hydroxy-L-kynurenine hydrolase, EC 3.7.1.3
   H2O + 3-hydroxy-L-kynurenine zwitterion <=> H(+) + L-alanine zwitterion + 3-hydroxyanthranilate  (intracellular)
   Genes: BRADO1528

15. Formylkynurenine hydrolase, EC 3.7.1.3
   H(+) + N-formylanthranilate + L-alanine zwitterion <=> N-formyl-L-kynurenine zwitterion + H2O  (intracellular)
   Genes: BRADO1528

16. L-tryptophan:oxygen 2,3-oxidoreductase (decyclizing), EC 1.13.11.11, 1.13.11.52
   dioxygen + L-tryptophan zwitterion <=> N-formyl-L-kynurenine zwitterion  (intracellular)
   Genes: BRADO1529

17. L-Kynurenine hydrolase, EC 3.7.1.3
   H2O + L-kynurenine zwitterion <=> H(+) + anthranilate + L-alanine zwitterion  (intracellular)
   Genes: BRADO1528

18. substrate,reduced-flaboprotein:oxygen oxidoreductase (RH-hydroxylating or -epoxidizing), EC 1.14.14.1
   H2O + an oxidized flavoprotein + 6-hydroxymelatonin <=> melatonin + a reduced flavoprotein + dioxygen  (intracellular)
   Genes: BRADO0283

19. Tryptamine:oxygen oxidoreductase(deaminating), EC 1.4.3.21, 1.4.3.22, 1.4.3.4
   H(+) + H2O + dioxygen + tryptaminium <=> H(+) + NH4(+) + hydrogen peroxide + indole-3-acetaldehyde  (intracellular)
   Genes: BRADO0266 or BRADO1842 or BRADO2376

20. Acetyl-CoA:acetyl-CoA C-acetyltransferase, EC 2.3.1.16, 2.3.1.9
   CoA + acetoacetyl-CoA(4-) <=> 2 acetyl-CoA(4-)  (intracellular)
   Genes: BRADO0562 or BRADO0929 or BRADO0983 or BRADO2393 or BRADO2565 or BRADO3110 or BRADO3134 or BRADO4314 or BRADO6724

21. Indole-3-acetamide hydro-lyase, EC 4.2.1.84
   indole-3-acetamide <=> indole-3-acetonitrile + H2O  (intracellular)
   Genes: BRADO3845 or BRADO3846

Genes: BRADO0981, BRADO6723, BRADO2315, BRADO3444, BRADO6490, BRADO2663, BRADO3139, BRADO0562, BRADO0929, BRADO0983, BRADO2393, BRADO2565, BRADO3110, BRADO3134, BRADO4314, BRADO6724, BRADO2134, BRADO1380, BRADO1666, BRADO7016, BRADO0283, BRADO0266, BRADO1842, BRADO2376, BRADO0406, BRADO1528, BRADO1529, BRADO1387, BRADO1563, BRADO2102, BRADO2486, BRADO5849, BRADO3845, BRADO3846, BRADO0324, BRADO0922, BRADO1531, BRADO1769, BRADO2088, BRADO2532, BRADO4071, BRADO4399, BRADO4407, BRADO5789, BRADO5869

Subsystem: Tryptophan metabolism